sboModelWorkspacePostProteins (franciscozorrilla/Chalmers-iGEM2018): Monobactam biosynthesis
Organism: Saccharomyces cerevisiae S288C
3 reactions and 3 genes.

reaction | equation | compartment | EC | gene rule | PMID
aspartate kinase | ATP + L-aspartate → 4-phospho-L-aspartate + ADP | cytoplasm | 2.7.2.4 | HOM3 [YER052C] | -
aspartate-semialdehyde dehydrogenase | 4-phospho-L-aspartate + H+ + NADPH → L-aspartate 4-semialdehyde + NADP(+) + phosphate | cytoplasm | 1.2.1.11 | HOM2 [YDR158W] | -
sulfate adenylyltransferase | ATP + H+ + sulphate → 5'-adenylyl sulfate + diphosphate | cytoplasm | 2.7.7.4 | MET3 [YJR010W] | -

Genes: HOM3, HOM2, MET3